Lipoic acid metabolism - Brucella abortus bv. 6 870
KEGG pathway babr00785
Organism: Brucella abortus bv. 6 870 (Prokaryotes > Bacteria > Alphaproteobacteria > Brucella)
Genes are placed on KEGG's reference pathway by orthology. The organism may not use every step.
Class: Metabolism > Metabolism of cofactors and vitamins

Pyruvate oxidation, pyruvate => acetyl-CoA (module M00307, complete in this genome)
1. Pyruvate + Thiamin diphosphate => 2-(alpha-Hydroxyethyl)thiamine diphosphate. Pyruvate + Thiamin diphosphate <=> 2-(alpha-Hydroxyethyl)thiamine diphosphate + CO2 (R00014, EC 1.2.4.1). Catalysed by pyruvate dehydrogenase E1 component subunit alpha: pdhA (DO74_755); pyruvate dehydrogenase E1 component subunit beta: DO74_756.
2. 2-(alpha-Hydroxyethyl)thiamine diphosphate + Enzyme N6-(lipoyl)lysine <=> [Dihydrolipoyllysine-residue acetyltransferase] S-acetyldihydrolipoyllysine + Thiamin diphosphate (R03270, EC 1.2.4.1). Catalysed by pyruvate dehydrogenase E1 component subunit alpha: pdhA; pyruvate dehydrogenase E1 component subunit beta: DO74_756.
3. [Dihydrolipoyllysine-residue acetyltransferase] S-acetyldihydrolipoyllysine => Acetyl-CoA + Enzyme N6-(dihydrolipoyl)lysine. Acetyl-CoA + Enzyme N6-(dihydrolipoyl)lysine <=> CoA + [Dihydrolipoyllysine-residue acetyltransferase] S-acetyldihydrolipoyllysine (R02569, EC 2.3.1.12). Catalysed by pyruvate dehydrogenase E2 component (dihydrolipoyllysine-residue acetyltransferase): DO74_2409, DO74_757.
Alternative to steps 1-3: Pyruvate => Acetyl-CoA. Pyruvate + CoA + NAD+ <=> Acetyl-CoA + CO2 + NADH + H+ (R00209, EC 1.2.1.104). Catalysed by pyruvate dehydrogenase E1 component subunit alpha: pdhA; pyruvate dehydrogenase E1 component subunit beta: DO74_756; dihydrolipoyl dehydrogenase: lpdA (DO74_26), lpdA (DO74_3095), lpdA (DO74_758); pyruvate dehydrogenase E2 component (dihydrolipoyllysine-residue acetyltransferase): DO74_2409, DO74_757.
4. Enzyme N6-(dihydrolipoyl)lysine <=> Enzyme N6-(lipoyl)lysine. Enzyme N6-(dihydrolipoyl)lysine + NAD+ <=> Enzyme N6-(lipoyl)lysine + NADH + H+ (R07618, EC 1.8.1.4). Catalysed by dihydrolipoyl dehydrogenase: lpdA.

Lipoic acid biosynthesis, plants and bacteria, octanoyl-ACP => dihydrolipoyl-E2/H (module M00881, complete in this genome)
1. Octanoyl-[acp] => [Lipoyl-carrier protein E2]-N6-octanoyl-L-lysine. Octanoyl-[acp] + Lipoyl-carrier protein E2 <=> [Lipoyl-carrier protein E2]-N6-octanoyl-L-lysine + Acyl-carrier protein (R12427, EC 2.3.1.181). Catalysed by lipoyl(octanoyl) transferase: lipB (DO74_3036).
2. [Lipoyl-carrier protein E2]-N6-octanoyl-L-lysine => Enzyme N6-(dihydrolipoyl)lysine. [Lipoyl-carrier protein E2]-N6-octanoyl-L-lysine + [Fe-S] cluster scaffold protein carrying a [4Fe-4S]2+ cluster + 2 S-Adenosyl-L-methionine + 2 Reduced [2Fe-2S] ferredoxin + 8 H+ <=> Enzyme N6-(dihydrolipoyl)lysine + [Fe-S] cluster scaffold protein + 2 Hydrogen sulfide + 4 Fe2+ + 2 L-Methionine + 2 5'-Deoxyadenosine + 2 Oxidized [2Fe-2S] ferredoxin (R12423, EC 2.8.1.8). Catalysed by lipoyl synthase: lipA (DO74_759).
3. From the substrate of step 1: Octanoyl-[acp] => [Glycine cleavage system H]-N6-octanoyl-L-lysine. Octanoyl-[acp] + Glycine cleavage system H <=> [Glycine cleavage system H]-N6-octanoyl-L-lysine + Acyl-carrier protein (R12428, EC 2.3.1.181). Catalysed by lipoyl(octanoyl) transferase: lipB.
4. [Glycine cleavage system H]-N6-octanoyl-L-lysine => Dihydrolipoylprotein. [Glycine cleavage system H]-N6-octanoyl-L-lysine + [Fe-S] cluster scaffold protein carrying a [4Fe-4S]2+ cluster + 2 S-Adenosyl-L-methionine + 2 Reduced [2Fe-2S] ferredoxin + 8 H+ <=> Dihydrolipoylprotein + [Fe-S] cluster scaffold protein + 2 Hydrogen sulfide + 4 Fe2+ + 2 L-Methionine + 2 5'-Deoxyadenosine + 2 Oxidized [2Fe-2S] ferredoxin (R12424, EC 2.8.1.8). Catalysed by lipoyl synthase: lipA.

Glycine cleavage system (module M00621, complete in this genome)
1. Glycine + Lipoylprotein <=> [Protein]-S8-aminomethyldihydrolipoyllysine + CO2 (R03425, EC 1.4.4.2). Catalysed by glycine cleavage system P protein (glycine dehydrogenase): gcvP (DO74_2910).
2. [Protein]-S8-aminomethyldihydrolipoyllysine + Tetrahydrofolate <=> Dihydrolipoylprotein + 5,10-Methylenetetrahydrofolate + Ammonia (R04125, EC 2.1.2.10). Catalysed by glycine cleavage system T protein (aminomethyltransferase): gcvT (DO74_2908).
3. Dihydrolipoylprotein <=> Lipoylprotein. Dihydrolipoylprotein + NAD+ <=> Lipoylprotein + NADH + H+ (R03815, EC 1.8.1.4). Catalysed by dihydrolipoyl dehydrogenase: lpdA.
4. From the substrate of step 2: Glycine + Tetrahydrofolate => Ammonia + 5,10-Methylenetetrahydrofolate. Glycine + Tetrahydrofolate + NAD+ <=> 5,10-Methylenetetrahydrofolate + Ammonia + CO2 + NADH + H+ (R01221, EC 1.4.1.27). Catalysed by glycine cleavage system P protein (glycine dehydrogenase): gcvP; dihydrolipoyl dehydrogenase: lpdA; glycine cleavage system T protein (aminomethyltransferase): gcvT; glycine cleavage system H protein: gcvH (DO74_2909).

Further reactions
Links Enzyme N6-(dihydrolipoyl)lysine + 2-Methylpropanoyl-CoA and [Dihydrolipoyllysine-residue (2-methylpropanoyl)transferase] S-(2-methylpropanoyl)dihydrolipoyllysine. 2-Methylpropanoyl-CoA + Enzyme N6-(dihydrolipoyl)lysine <=> CoA + [Dihydrolipoyllysine-residue (2-methylpropanoyl)transferase] S-(2-methylpropanoyl)dihydrolipoyllysine (R02662, EC 2.3.1.168). Catalysed by 2-oxoisovalerate dehydrogenase E2 component (dihydrolipoyl transacylase): bkdB (DO74_3097).
Links Enzyme N6-(dihydrolipoyl)lysine + (S)-2-Methylbutanoyl-CoA and [Dihydrolipoyllysine-residue (2-methylpropanoyl)transferase] S-(2-methylbutanoyl)dihydrolipoyllysine. (S)-2-Methylbutanoyl-CoA + Enzyme N6-(dihydrolipoyl)lysine <=> CoA + [Dihydrolipoyllysine-residue (2-methylpropanoyl)transferase] S-(2-methylbutanoyl)dihydrolipoyllysine (R03174, EC 2.3.1.168). Catalysed by 2-oxoisovalerate dehydrogenase E2 component (dihydrolipoyl transacylase): bkdB.
Links Enzyme N6-(dihydrolipoyl)lysine + 3-Methylbutanoyl-CoA and [Dihydrolipoyllysine-residue (2-methylpropanoyl)transferase] S-(3-methylbutanoyl)dihydrolipoyllysine. 3-Methylbutanoyl-CoA + Enzyme N6-(dihydrolipoyl)lysine <=> CoA + [Dihydrolipoyllysine-residue (2-methylpropanoyl)transferase] S-(3-methylbutanoyl)dihydrolipoyllysine (R04097, EC 2.3.1.168). Catalysed by 2-oxoisovalerate dehydrogenase E2 component (dihydrolipoyl transacylase): bkdB.
2-Oxoglutarate + Thiamin diphosphate => 3-Carboxy-1-hydroxypropyl-ThPP. 2-Oxoglutarate + Thiamin diphosphate <=> 3-Carboxy-1-hydroxypropyl-ThPP + CO2 (R00621, EC 1.2.4.2). Catalysed by 2-oxoglutarate dehydrogenase E1 component: sucA (DO74_21).
3-Carboxy-1-hydroxypropyl-ThPP + Enzyme N6-(lipoyl)lysine <=> [Dihydrolipoyllysine-residue succinyltransferase] S-succinyldihydrolipoyllysine + Thiamin diphosphate (R03316, EC 1.2.4.2). Catalysed by 2-oxoglutarate dehydrogenase E1 component: sucA.
Links Thiamin diphosphate + 3-Methyl-2-oxobutanoic acid and 2-Methyl-1-hydroxypropyl-ThPP. 3-Methyl-2-oxobutanoic acid + Thiamin diphosphate <=> 2-Methyl-1-hydroxypropyl-ThPP + CO2 (R07599, EC 1.2.4.4). Catalysed by 2-oxoisovalerate dehydrogenase E1 component subunit alpha: bkdA1 (DO74_3099); 2-oxoisovalerate dehydrogenase E1 component subunit beta: bkdA2 (DO74_3098); 2-oxoisovalerate dehydrogenase E1 component: DO74_2410, DO74_2567.
Links 2-Methyl-1-hydroxypropyl-ThPP + Enzyme N6-(lipoyl)lysine and Thiamin diphosphate + [Dihydrolipoyllysine-residue (2-methylpropanoyl)transferase] S-(2-methylpropanoyl)dihydrolipoyllysine. 2-Methyl-1-hydroxypropyl-ThPP + Enzyme N6-(lipoyl)lysine <=> [Dihydrolipoyllysine-residue (2-methylpropanoyl)transferase] S-(2-methylpropanoyl)dihydrolipoyllysine + Thiamin diphosphate (R07600, EC 1.2.4.4). Catalysed by 2-oxoisovalerate dehydrogenase E1 component subunit alpha: bkdA1; 2-oxoisovalerate dehydrogenase E1 component subunit beta: bkdA2; 2-oxoisovalerate dehydrogenase E1 component: DO74_2410, DO74_2567.
Links Thiamin diphosphate + 4-Methyl-2-oxopentanoate and 3-Methyl-1-hydroxybutyl-ThPP. 4-Methyl-2-oxopentanoate + Thiamin diphosphate <=> 3-Methyl-1-hydroxybutyl-ThPP + CO2 (R07601, EC 1.2.4.4). Catalysed by 2-oxoisovalerate dehydrogenase E1 component subunit alpha: bkdA1; 2-oxoisovalerate dehydrogenase E1 component subunit beta: bkdA2; 2-oxoisovalerate dehydrogenase E1 component: DO74_2410, DO74_2567.
Links 3-Methyl-1-hydroxybutyl-ThPP + Enzyme N6-(lipoyl)lysine and Thiamin diphosphate + [Dihydrolipoyllysine-residue (2-methylpropanoyl)transferase] S-(3-methylbutanoyl)dihydrolipoyllysine. 3-Methyl-1-hydroxybutyl-ThPP + Enzyme N6-(lipoyl)lysine <=> [Dihydrolipoyllysine-residue (2-methylpropanoyl)transferase] S-(3-methylbutanoyl)dihydrolipoyllysine + Thiamin diphosphate (R07602, EC 1.2.4.4). Catalysed by 2-oxoisovalerate dehydrogenase E1 component subunit alpha: bkdA1; 2-oxoisovalerate dehydrogenase E1 component subunit beta: bkdA2; 2-oxoisovalerate dehydrogenase E1 component: DO74_2410, DO74_2567.
Links Thiamin diphosphate + (S)-3-Methyl-2-oxopentanoic acid and 2-Methyl-1-hydroxybutyl-ThPP. (S)-3-Methyl-2-oxopentanoic acid + Thiamin diphosphate <=> 2-Methyl-1-hydroxybutyl-ThPP + CO2 (R07603, EC 1.2.4.4). Catalysed by 2-oxoisovalerate dehydrogenase E1 component subunit alpha: bkdA1; 2-oxoisovalerate dehydrogenase E1 component subunit beta: bkdA2; 2-oxoisovalerate dehydrogenase E1 component: DO74_2410, DO74_2567.
Links 2-Methyl-1-hydroxybutyl-ThPP + Enzyme N6-(lipoyl)lysine and Thiamin diphosphate + [Dihydrolipoyllysine-residue (2-methylpropanoyl)transferase] S-(2-methylbutanoyl)dihydrolipoyllysine. 2-Methyl-1-hydroxybutyl-ThPP + Enzyme N6-(lipoyl)lysine <=> [Dihydrolipoyllysine-residue (2-methylpropanoyl)transferase] S-(2-methylbutanoyl)dihydrolipoyllysine + Thiamin diphosphate (R07604, EC 1.2.4.4). Catalysed by 2-oxoisovalerate dehydrogenase E1 component subunit alpha: bkdA1; 2-oxoisovalerate dehydrogenase E1 component subunit beta: bkdA2; 2-oxoisovalerate dehydrogenase E1 component: DO74_2410, DO74_2567.
[Dihydrolipoyllysine-residue succinyltransferase] S-glutaryldihydrolipoyllysine => Enzyme N6-(dihydrolipoyl)lysine + Glutaryl-CoA. Glutaryl-CoA + Enzyme N6-(dihydrolipoyl)lysine <=> CoA + [Dihydrolipoyllysine-residue succinyltransferase] S-glutaryldihydrolipoyllysine (R02571, EC 2.3.1.61). Catalysed by 2-oxoglutarate dehydrogenase E2 component (dihydrolipoamide succinyltransferase): sucB (DO74_22).
[Dihydrolipoyllysine-residue succinyltransferase] S-succinyldihydrolipoyllysine => Succinyl-CoA + Enzyme N6-(dihydrolipoyl)lysine. Succinyl-CoA + Enzyme N6-(dihydrolipoyl)lysine <=> CoA + [Dihydrolipoyllysine-residue succinyltransferase] S-succinyldihydrolipoyllysine (R02570, EC 2.3.1.61). Catalysed by 2-oxoglutarate dehydrogenase E2 component (dihydrolipoamide succinyltransferase): sucB.

Modules complete in this genome
Glycine cleavage system (M00621)
Pyruvate oxidation, pyruvate => acetyl-CoA (M00307)
Lipoic acid biosynthesis, plants and bacteria, octanoyl-ACP => dihydrolipoyl-E2/H (M00881)
